Reactions with no subsystem in Helicobacter pylori 51
Subsystem of AGORA2 Helicobacter pylori 51, a genome-scale metabolic model of Helicobacter pylori 51, version 2.01. It holds 1 reaction.

reaction | equation | compartment | EC | gene rule | PMID
bio1 | 0.0030965 10-Formyltetrahydrofolate + 0.0030965 2-Demethylmenaquinone 8 + 0.0030965 5-Methyltetrahydrofolate + 0.0030965 acyl carrier protein + 0.025011 Peptidoglycan polymer (n subunits) + 0.0030965 Adenosylcobalamin + 0.42793 L-alanine + 0.0030965 S-Adenosyl-L-methionine + 0.2467 L-arginine + 0.20083 L-asparagine + 0.20083 L-aspartate + 40.1102 ATP + 0.0030965 calcium(2+) + 0.0030965 Chloride + 0.010648 cardiolipin (tetraoctadecanoyl, n-C18:0) + 0.010648 cardiolipin (14-methyl-hexadecanoyl, anteiso-C17) + 0.010648 cardiolipin (15-methyl-hexadecanoyl, iso-C17) + 0.0030965 CoA + 0.0030965 Co2+ + 0.025011 core oligosaccharide lipid A + 0.084104 CTP + 0.0030965 Cu2+ + 0.076147 L-cysteine + 0.019612 dATP + 0.012434 dCTP + 0.012434 dGTP + DNA replication + 0.02504 dTDP-L-rhamnose + 0.019612 dTTP + 0.0030965 FAD + 0.0030965 Fe2+ + 0.0030965 Fe3+ + 0.21909 L-glutamine + 0.21909 L-glutamate + 0.50987 Glycine + 0.0030965 Reduced glutathione + 0.13541 GTP + 35.5403 H2O + 0.079264 L-histidine + 0.2418 L-isoleucine + 0.0030965 potassium + 0.02504 KDO(2)-lipid IV(A) with laurate + 0.37539 L-leucine + 0.28544 L-lysine + 0.1278 L-methionine + 0.0030965 magnesium + 0.0030965 Mn2+ + 0.0030965 Menaquinone 8 + 0.0030965 NAD+ + 0.0030965 NADP+ + 0.010648 phosphatidylethanolamine (dioctadecanoyl, n-C18:0) + 0.010648 Phosphatidylethanolamine (14-methyl-hexadecanoyl, anteiso-C17) + 0.010648 Phosphatidylethanolamine (15-methyl-hexadecanoyl, iso-C17) + 0.010648 Phosphatidylglycerol (dioctadecanoyl, n-C18:0) + 0.010648 Phosphatidylglycerol (14-methyl-hexadecanoyl, anteiso-C17) + 0.010648 Phosphatidylglycerol (15-methyl-hexadecanoyl, iso-C17) + 0.15452 L-phenylalanine + 0.0030965 Protoheme + 0.18435 L-proline + Protein biosynthesis + 0.0030965 Putrescine + 0.0030965 Pyridoxal 5-phosphate + 0.0030965 Ubiquinone-8 + 0.0030965 Riboflavin + RNA transcription + 0.17946 L-serine + 0.0030965 Siroheme + 0.0030965 sulfate + 0.0030965 Spermidine + 0.0030965 5,6,7,8-Tetrahydrofolate + 0.0030965 Thiamine diphosphate + 0.21107 L-threonine + 0.047202 L-tryptophan + 0.12068 L-tyrosine + 0.025011 Undecaprenyl diphosphate + 0.090832 UTP + 0.35223 L-valine + 0.0030965 Zinc -> 0.025011 Peptidoglycan polymer (n-1 subunits) + 40 ADP + 0.0030965 apoprotein + Produced biomass + 0.0030965 Cobinamide + 0.0030965 5,6-Dimethylbenzimidazole + 40 H+ + 39.9969 phosphate + 0.48461 Diphosphate | cytoplasm | - | - | -